AGORA2 Staphylococcus aureus subsp aureus Mu3: genome-scale metabolic model of Staphylococcus aureus subsp aureus Mu3 (version 2.01)
AGORA2 reconstructs the metabolism of human-associated microbes: drafts from KBase/ModelSEED refined with the DEMETER pipeline (Heinken et al. 2023, PMID 36658342).

The model has 1376 reactions, 1152 metabolites and 820 genes. Metabolites by compartment: cytosol 998, extracellular space 154.

Subsystems (reactions, genes):
- Transport, extracellular: 174, 142
- Exchange/demand reaction: 171, 112
- Glycerophospholipid metabolism: 160, 22
- Fatty acid synthesis: 124, 11
- Cell wall biosynthesis: 74, 32
- Nucleotide interconversion: 67, 30
- Valine, leucine, and isoleucine metabolism: 33, 26
- Glycolysis/gluconeogenesis: 33, 32
- Ubiquinone and other terpenoid-quinone biosynthesis: 24, 12
- Arginine and proline metabolism: 24, 26
- Folate metabolism: 24, 18
- Pyrimidine synthesis: 23, 14
- Pyruvate metabolism: 22, 26
- Glycine, serine, alanine, and threonine metabolism: 22, 23
- Citric acid cycle: 21, 21
- Pentose phosphate pathway: 20, 19
- Methionine and cysteine metabolism: 19, 20
- Peptide metabolism: 18, 3
- Histidine metabolism: 17, 16
- Vitamin B2 metabolism: 14, 13
- Aminosugar metabolism: 13, 16
- Reactions with no subsystem: 13, 19
- Thiamine metabolism: 12, 9
- Vitamin B12 metabolism: 11, 3
- CoA synthesis: 11, 10
- Purine synthesis: 11, 12
- Phenylalanine metabolism: 11, 11
- Purine catabolism: 10, 9
- Heme synthesis: 10, 10
- Pyrimidine catabolism: 10, 4
- NAD metabolism: 10, 8
- Galactose metabolism: 9, 6
- Tryptophan metabolism: 9, 14
- Fatty acid oxidation: 9, 8
- Lysine metabolism: 8, 8
- Alanine and aspartate metabolism: 8, 8
- Terpenoid backbone biosynthesis: 8, 5
- Glutamate metabolism: 7, 8
- Glyoxylate and dicarboxylate metabolism: 7, 9
- Glutathione metabolism: 6, 4
- Urea cycle: 6, 7
- Cholesterol metabolism: 6, 5
- Fructose and mannose metabolism: 6, 6
- Propanoate metabolism: 5, 7
- Butanoate metabolism: 5, 5
- Squalene and cholesterol synthesis: 5, 6
- Starch and sucrose metabolism: 5, 3
- Unassigned: 5, 4
- Beta-alanine metabolism: 4, 3
- Drug metabolism: 4, 3
- Nucleotide salvage pathway: 4, 4
- Biotin metabolism: 4, 5
- Pentose and glucuronate interconversions: 3, 3
- Tetrahydrobiopterin metabolism: 3, 2
- Naphthalene degradation: 3, 1
- Inositol phosphate metabolism: 3, 1
- Tyrosine metabolism: 3, 4
- ROS detoxification: 3, 8
- Polycyclic aromatic hydrocarbon degradation: 2, 1
- Vitamin B6 metabolism: 2, 3
- Aminobenzoate degradation: 2, 2
- Methane metabolism: 2, 2
- Oxidative phosphorylation: 2, 5
- tRNA Charging: 2, 2
- Nitrogen metabolism: 2, 1
- Sulfur metabolism: 2, 4
- Benzoate degradation: 1, 1
- Miscellaneous: 1, 0
- Selenoamino acid metabolism: 1, 1
- Biosynthesis of siderophore group nonribosomal peptides: 1, 1
- Lipoate metabolism: 1, 2
- Others: 1, 1